A KEGG organism pathway
Organism: Saccharolobus islandicus M.16.4 (Prokaryotes > Archaea > Thermoproteota > Saccharolobus)
The steps and any description are KEGG's general ones. This genome's genes are matched to them by orthology.

## Reaction sequence 1
1) GTP => (8S)-3',8-Cyclo-7,8-dihydroguanosine 5'-triphosphate. GTP + S-Adenosyl-L-methionine + Reduced acceptor <=> (8S)-3',8-Cyclo-7,8-dihydroguanosine 5'-triphosphate + 5'-Deoxyadenosine + L-Methionine + Acceptor (R09394, EC 4.1.99.22). Catalysed by GTP 3',8-cyclase: M164_1788.
2) (8S)-3',8-Cyclo-7,8-dihydroguanosine 5'-triphosphate => Precursor Z. (8S)-3',8-Cyclo-7,8-dihydroguanosine 5'-triphosphate + H2O <=> Precursor Z + Diphosphate (R11372, EC 4.6.1.17). Catalysed by cyclic pyranopterin monophosphate synthase: M164_1364.
3) Precursor Z => Molybdopterin. Precursor Z + 2 Thiocarboxy-[sulfur-carrier protein] <=> Molybdopterin + 2 Sulfur-carrier protein (R09395, EC 2.8.1.12). Catalysed by MoaE-MoaD fusion protein: M164_0205.
4) Molybdopterin => Adenylated molybdopterin. ATP + Molybdopterin <=> Diphosphate + Adenylated molybdopterin (R09726, EC 2.7.7.75). Catalysed by molybdopterin adenylyltransferase: M164_2101.
5) Adenylated molybdopterin => Molybdoenzyme molybdenum cofactor. Adenylated molybdopterin + Molybdate <=> Molybdoenzyme molybdenum cofactor + AMP + H2O (R09735, EC 2.10.1.1). Catalysed by molybdopterin molybdotransferase: M164_1459.

## Reaction sequence 2 (genes listed for only part of it)
1) GTP => Formamidopyrimidine nucleoside triphosphate. GTP + H2O <=> Formamidopyrimidine nucleoside triphosphate (R00428, EC 3.5.4.16). Catalysed by GTP cyclohydrolase IA: M164_1786.
2) Formamidopyrimidine nucleoside triphosphate => 2,5-Diaminopyrimidine nucleoside triphosphate. Formamidopyrimidine nucleoside triphosphate + H2O <=> 2,5-Diaminopyrimidine nucleoside triphosphate + Formate (R05046, EC 3.5.4.16). Catalysed by GTP cyclohydrolase IA: M164_1786.
3) 2,5-Diaminopyrimidine nucleoside triphosphate <=> 2,5-Diamino-6-(5'-triphosphoryl-3',4'-trihydroxy-2'-oxopentyl)-amino-4-oxopyrimidine (R05048, EC 3.5.4.16). Catalysed by GTP cyclohydrolase IA: M164_1786.
4) 2,5-Diamino-6-(5'-triphosphoryl-3',4'-trihydroxy-2'-oxopentyl)-amino-4-oxopyrimidine => 7,8-Dihydroneopterin 3'-triphosphate. 7,8-Dihydroneopterin 3'-triphosphate + H2O <=> 2,5-Diamino-6-(5'-triphosphoryl-3',4'-trihydroxy-2'-oxopentyl)-amino-4-oxopyrimidine (R04639, EC 3.5.4.16). Catalysed by GTP cyclohydrolase IA: M164_1786.
5) 7,8-Dihydroneopterin 3'-triphosphate => 6-Carboxy-5,6,7,8-tetrahydropterin. Reaction R09959. No gene is listed for this step.
6) 6-Carboxy-5,6,7,8-tetrahydropterin => 7-Carboxy-7-carbaguanine. 6-Carboxy-5,6,7,8-tetrahydropterin <=> 7-Carboxy-7-carbaguanine + Ammonia (R10002, EC 4.3.99.3). Catalysed by 7-carboxy-7-deazaguanine synthase: M164_1506.
7) 7-Carboxy-7-carbaguanine => 7-Cyano-7-carbaguanine. 2 ATP + Ammonia + 7-Carboxy-7-carbaguanine <=> 2 AMP + 2 Diphosphate + 7-Cyano-7-carbaguanine (R09978, EC 6.3.4.20). Catalysed by 7-cyano-7-deazaguanine synthase: M164_2105.
8) 7-Cyano-7-carbaguanine => 7-Aminomethyl-7-carbaguanine. Reaction R07605. No gene is listed for this step.

## Further reactions
  6-(Hydroxymethyl)-7,8-dihydropterin => 6-Hydroxymethyl-7,8-dihydropterin diphosphate. ATP + 6-(Hydroxymethyl)-7,8-dihydropterin <=> AMP + 6-Hydroxymethyl-7,8-dihydropterin diphosphate (R03503, EC 2.7.6.3). Catalysed by 2-amino-4-hydroxy-6-hydroxymethyldihydropteridine diphosphokinase: M164_0220.
  4a-Hydroxytetrahydrobiopterin => Dihydrobiopterin. 4a-Hydroxytetrahydrobiopterin <=> Dihydrobiopterin + H2O (R04734, EC 4.2.1.96). Catalysed by 4a-hydroxytetrahydrobiopterin dehydratase: M164_0005.
  Molybdoenzyme molybdenum cofactor => Guanylyl molybdenum cofactor. Molybdoenzyme molybdenum cofactor + GTP <=> Guanylyl molybdenum cofactor + Diphosphate (R11581, EC 2.7.7.77). Catalysed by molybdenum cofactor guanylyltransferase: M164_1458.
  Molybdoenzyme molybdenum cofactor => Cytidylyl molybdenum cofactor. Molybdoenzyme molybdenum cofactor + CTP <=> Cytidylyl molybdenum cofactor + Diphosphate (R11582, EC 2.7.7.76). Catalysed by molybdenum cofactor cytidylyltransferase: M164_0241.
  5,6,7,8-Tetrahydromethanopterin => Tetrahydrosarcinapterin. ATP + 5,6,7,8-Tetrahydromethanopterin + L-Glutamate <=> ADP + Orthophosphate + Tetrahydrosarcinapterin (R09594, EC 6.3.2.33). Catalysed by tetrahydromethanopterin:alpha-L-glutamate ligase: M164_0162.
  5-Phospho-alpha-D-ribose 1-diphosphate + 4-Hydroxybenzoate => 4-(beta-D-Ribofuranosyl)phenol 5'-phosphate. 5-Phospho-alpha-D-ribose 1-diphosphate + 4-Hydroxybenzoate <=> 4-(beta-D-Ribofuranosyl)phenol 5'-phosphate + CO2 + Diphosphate (R11102, EC 2.4.2.54). Catalysed by beta-ribofuranosylaminobenzene 5'-phosphate synthase: M164_1780.

## Compounds on the reference map, across all species
GTP; Tetrahydrofolate; 5-Phospho-alpha-D-ribose 1-diphosphate; 4-Hydroxybenzoate; Chorismate; Glycolaldehyde; Dihydrobiopterin; Tetrahydrobiopterin; Dihydrofolate; Folate; 4-Aminobenzoate; Sepiapterin; Dihydropteroate; 5,6,7,8-Tetrahydromethanopterin; 6-(Hydroxymethyl)-7,8-dihydropterin; 2,5-Diamino-6-(5-phospho-D-ribosylamino)pyrimidin-4(3H)-one; Pyrimidodiazepine; 7,8-Dihydrobiopterin; THF-polyglutamate; 6-Pyruvoyltetrahydropterin; 6-Lactoyl-5,6,7,8-tetrahydropterin; 6-Hydroxymethyl-7,8-dihydropterin diphosphate; 7,8-Dihydroneopterin; 7,8-Dihydroneopterin 3'-triphosphate; Formamidopyrimidine nucleoside triphosphate; 2,5-Diaminopyrimidine nucleoside triphosphate; Molybdopterin; Dihydroneopterin phosphate; Neopterin; 7,8-Dihydromethanopterin; 2,5-Diamino-6-(5'-triphosphoryl-3',4'-trihydroxy-2'-oxopentyl)-amino-4-oxopyrimidine; Biopterin; THF-L-glutamate; 4-Amino-4-deoxychorismate; 4a-Hydroxytetrahydrobiopterin; 7-Cyano-7-carbaguanine; 7-Aminomethyl-7-carbaguanine; Molybdoenzyme molybdenum cofactor; Precursor Z; Tetrahydrosarcinapterin; Adenylated molybdopterin; Guanylyl molybdenum cofactor; 6-Carboxy-5,6,7,8-tetrahydropterin; 7-Carboxy-7-carbaguanine; L-threo-Tetrahydrobiopterin; 4-(beta-D-Ribofuranosyl)aniline 5'-phosphate; N-[(7,8-Dihydropterin-6-yl)methyl]-4-(beta-D-ribofuranosyl)aniline 5'-phosphate; 7,8-Dihydroneopterin 2'-phosphate; 7,8-Dihydroneopterin 2',3'-cyclic phosphate; 5,6,7,8-Tetrahydromonapterin; 7,8-Dihydromonapterin; 7,8-Dihydroxanthopterin; 7,8-Dihydromonapterin 3'-triphosphate; 4-(beta-D-Ribofuranosyl)phenol 5'-phosphate; (8S)-3',8-Cyclo-7,8-dihydroguanosine 5'-triphosphate; Cytidylyl molybdenum cofactor; Thio-molybdenum cofactor; 6-(1'-Hydroxy-2'-oxopropyl)-tetrahydropterin

Name of this pathway: Folate biosynthesis - Saccharolobus islandicus M.16.4
KEGG pathway sid00790
Class: Metabolism > Metabolism of cofactors and vitamins

## Modules complete in this genome
  Molybdenum cofactor biosynthesis, GTP => molybdenum cofactor (M00880)

## Related pathways
  Purine metabolism; Benzoate degradation; Phenylalanine, tyrosine and tryptophan biosynthesis; One carbon pool by folate; Methane metabolism
